# Novobiocin biosynthesis - Pseudomonas alvandae B21-020
KEGG pathway pcas00401
Organism: Pseudomonas alvandae B21-020 (Prokaryotes > Bacteria > other Gammaproteobacteria > Pseudomonas)
The steps and any description are KEGG's general ones. This genome's genes are matched to them by orthology.
Class: Metabolism > Biosynthesis of other secondary metabolites

[Reactions]
  L-Tyrosine <=> 3-(4-Hydroxyphenyl)pyruvate. L-Tyrosine + 2-Oxoglutarate <=> 3-(4-Hydroxyphenyl)pyruvate + L-Glutamate (R00734, EC 2.6.1.1, 2.6.1.57, 2.6.1.9). Catalysed by aspartate aminotransferase: LOY40_21085; histidinol-phosphate aminotransferase: hisC (LOY40_04480), hisC (LOY40_20515); aromatic-amino-acid transaminase: LOY40_19675.
  Prephenate => 3-(4-Hydroxyphenyl)pyruvate. Prephenate + NAD+ <=> 3-(4-Hydroxyphenyl)pyruvate + CO2 + NADH + H+ (R01728, EC 1.3.1.12). Catalysed by cyclohexadieny/prephenate dehydrogenase / 3-phosphoshikimate 1-carboxyvinyltransferase: LOY40_20510.
